One subsystem of blankName (saracardoso/Metabolic_Models), a genome-scale metabolic model of Homo sapiens: 29 reactions and 29 genes.

1. MAR04351, EC 5.3.1.6
   ribose-5-phosphate <=> ribulose-5-phosphate  (endoplasmic reticulum)
   Genes: RPIA
   Evidence: PMID 14690456, 14988808, 15234337, 2843500

2. MAR04354, EC 5.4.2.2, 5.4.2.7
   ribose-1-phosphate <=> ribose-5-phosphate  (cytosol)
   Genes: PGM1 or PGM2
   Evidence: PMID 14953458, 3023765, 5769188, 8050998

3. MAR04052, EC 2.7.6.1
   ATP + ribose-5-phosphate => AMP + H+ + PRPP  (cytosol)
   Genes: PRPS2 or PRPS1 or PRPS1L1
   Evidence: PMID 11101685, 7572345 Closed in the default model.

4. MAR04350, EC 2.7.1.15
   ADP + H+ + ribose-5-phosphate <=> ATP + ribose  (cytosol)
   Genes: BABAM2 or RBKS
   Evidence: PMID 13295274, 17618002

5. MAR04841, EC 1.2.1.5
   H+ + NADH + ribose <=> NAD+ + ribitol  (cytosol)
   Genes: ALDH3B1 or ALDH3A1 or ALDH3B2 or ALDH1A3
   Evidence: PMID 15234337

6. MAR04352, EC 5.3.1.6
   ribose-5-phosphate <=> ribulose-5-phosphate  (cytosol)
   Genes: RPIA
   Evidence: PMID 14690456, 14988808, 15234337, 2843500

7. Ribulose 5-Phosphate 3-Epimerase, EC 5.1.3.1
   2 ribulose-5-phosphate <=> 2 D-xylulose-5-phosphate  (cytosol)
   Genes: RPE
   Evidence: PMID 4382012, 13575411

8. MAR04404, EC 2.2.1.1
   D-xylulose-5-phosphate + erythrose-4-phosphate <=> fructose-6-phosphate + GAP  (cytosol)
   Genes: TKTL1 or TKTL2 or TKT
   Evidence: PMID 234468, 2495942, 2843500, 3089282, 5141430, 7115375, 7154948, 9924800

9. MAR04565, EC 2.2.1.2
   GAP + sedoheptulose-7-phosphate <=> erythrose-4-phosphate + fructose-6-phosphate  (cytosol)
   Genes: TALDO1
   Evidence: PMID 8549825

10. MAR04398, EC 4.1.2.4
   2-deoxy-D-ribose-5-phosphate <=> acetaldehyde + GAP  (cytosol)
   Genes: DERA
   Evidence: PMID 4989681, 9226884

11. MAR04501, EC 2.2.1.1
   D-xylulose-5-phosphate + ribose-5-phosphate <=> GAP + sedoheptulose-7-phosphate  (cytosol)
   Genes: TKTL1 or TKTL2 or TKT
   Evidence: PMID 13385248, 2495942

12. MAR04477, EC 5.1.3.1
   D-xylulose-5-phosphate => ribulose-5-phosphate  (cytosol)
   Genes: RPE or RPEL1
   Evidence: PMID 15234337, 234468, 2843500 Closed in the default model.

13. MAR04567, EC 2.7.1.11
   ADP + H+ + sedoheptulose-1,7-bisphosphate => ATP + sedoheptulose-7-phosphate  (cytosol)
   Genes: PFKP or PFKL or PFKM
   Evidence: PMID 4084320, 4272358 Closed in the default model.

14. MAR04568, EC 2.7.1.11
   H+ + sedoheptulose-1,7-bisphosphate + UDP => sedoheptulose-7-phosphate + UTP  (cytosol)
   Genes: PFKP or PFKL or PFKM
   Evidence: PMID 11945275 Closed in the default model.

15. MAR04710, EC 5.4.2.7
   2-deoxy-D-ribose-1-phosphate <=> 2-deoxy-D-ribose-5-phosphate  (cytosol)
   Genes: PGM2 or ST20
   Evidence: PMID 3023765

16. MAR08074, EC 2.7.1.15
   ATP + deoxyribose => 2-deoxy-D-ribose-5-phosphate + ADP + H+  (cytosol)
   Genes: BABAM2 or RBKS Closed in the default model.

17. L-Arabinitol 4-Dehydrogenase, EC 3.1.1.4
   NAD+ + D-Arabitol <=> H+ + L-xylulose + NADH  (cytosol)
   Evidence: PMID 16435225

18. Hydrolysis of Glycylphenylalanine
   H2O + Glycyl-Phenylalanine => glycine + phenylalanine  (cytosol) Closed in the default model.

19. MAR04304, EC 1.1.1.49
   glucose-6-phosphate + NADP+ => glucono-1,5-lactone-6-phosphate + H+ + NADPH  (endoplasmic reticulum)
   Genes: G6PD
   Evidence: PMID 15774558, 16756494, 2753047, 4169027

20. MAR04623, EC 3.1.1.31
   glucono-1,5-lactone-6-phosphate + H2O => 6-phospho-D-gluconate + H+  (endoplasmic reticulum)
   Genes: H6PD or PGLS
   Evidence: PMID 3858849, 3932573, 6852020, 971315

21. MAR04473, EC 1.1.1.44
   6-phospho-D-gluconate + NADP+ => CO2 + NADPH + ribulose-5-phosphate  (endoplasmic reticulum)
   Genes: PGD
   Evidence: PMID 12398160, 1504088, 15558954, 16756494, 2753047, 3943305, 6212636, 7194116, 7225115, 7623792

22. MAR08653, EC 3.1.1.31
   glucono-1,5-lactone-6-phosphate + H+ + NADH => glucose-6-phosphate + NAD+  (endoplasmic reticulum)
   Genes: H6PD or PGLS Closed in the default model.

23. MAR04306, EC 1.1.1.49
   glucono-1,5-lactone-6-phosphate + H+ + NADPH => glucose-6-phosphate + NADP+  (cytosol)
   Genes: G6PD
   Evidence: PMID 15774558, 16756494, 2753047, 4169027 Closed in the default model.

24. Glucose 6-Phosphate Dehydrogenase
   3 glucose-6-phosphate + 3 NADP+ => 3 glucono-1,5-lactone-6-phosphate + 3 H+ + 3 NADPH  (cytosol)
   Genes: G6PD
   Evidence: PMID 4382012, 13575411

25. MAR04625, EC 3.1.1.31
   glucono-1,5-lactone-6-phosphate + H2O => 6-phospho-D-gluconate + H+  (cytosol)
   Genes: H6PD or PGLS
   Evidence: PMID 3858849, 3932573, 6852020, 971315 Closed in the default model.

26. MAR04474, EC 1.1.1.44
   6-phospho-D-gluconate + NADP+ => CO2 + NADPH + ribulose-5-phosphate  (cytosol)
   Genes: PGD
   Evidence: PMID 12398160, 1504088, 15558954, 16756494, 2753047, 3943305, 6212636, 7194116, 7225115, 7623792 Closed in the default model.

27. MAR04476, EC 2.3.1.57
   6-phospho-D-gluconate + ADP + H+ <=> ATP + D-gluconic acid  (cytosol)
   Genes: SAT1 or SAT2
   Evidence: PMID 10978316

28. Phosphogluconate Dehydrogenase, EC 1.1.1.44
   3 6-phospho-D-gluconate + 3 NADP+ => 3 CO2 + 3 NADPH + 3 ribulose-5-phosphate  (cytosol)
   Genes: PGD
   Evidence: PMID 4382012, 13575411

29. 6-Phosphogluconolactonase, EC 3.1.1.31
   3 glucono-1,5-lactone-6-phosphate + 3 H2O => 3 6-phospho-D-gluconate + 3 H+  (cytosol)
   Genes: PGLS
   Evidence: PMID 4382012, 13575411

Subsystem: Pentose phosphate pathway